Pseudomonas_putida_OUS82_RAST_fbamodel_SEED_model (opencobra/COBRA.papers): Thiamine metabolism
Organism: Pseudomonas putida OUS82
7 reactions and 5 genes.
The model file names no subsystems; reactions are grouped by the subsystem or pathway that their identifiers have in BiGG, VMH, KEGG or MetaCyc, so a group may be only a fragment of its pathway.

1. ATP:4-amino-5-hydroxymethyl-2-methylpyrimidine 5-phosphotransferase, EC 2.7.1.49
   ATP + Toxopyrimidine → ADP + H+ + 4-Amino-5-phosphomethyl-2-methylpyrimidine  (cytosol_0)
   Genes: Pseudomonas_putida_OUS82.RAST.CDS.509

2. ATP:4-amino-2-methyl-5-phosphomethylpyrimidine phosphotransferase, EC 2.7.4.7
   ATP + H+ + 4-Amino-5-phosphomethyl-2-methylpyrimidine → ADP + 4-Amino-2-methyl-5-diphosphomethylpyrimidine  (cytosol_0)
   Genes: Pseudomonas_putida_OUS82.RAST.CDS.509

3. 2 methyl 4 amino 5 hydroxymethylpyrimidine diphosphate 4 methyl 5 2 phosphoethyl thiazole 2 methyl 4 aminopyridine 5 methenyltransferase, EC 2.5.1.3
   4-Methyl-5--2-phosphoethyl-thiazole + 4-Amino-2-methyl-5-diphosphomethylpyrimidine → PPi + Thiamine phosphate  (cytosol_0)
   Genes: Pseudomonas_putida_OUS82.RAST.CDS.508

4. ATP:thiamin-phosphate phosphotransferase, EC 2.7.4.16
   ATP + H+ + Thiamine phosphate → ADP + TPP  (cytosol_0)
   Genes: Pseudomonas_putida_OUS82.RAST.CDS.2338

5. glycine oxidase, EC 1.4.3.19
   Glycine → 3 H+ + Iminoglycine  (cytosol_0)
   Genes: Pseudomonas_putida_OUS82.RAST.CDS.5765

6. 1-Deoxy-D-xylulose-5-phosphate pyruvate-lyase (carboxylating), EC 2.2.1.7
   Pyruvate + H+ + Glyceraldehyde3-phosphate → CO2 + 1-deoxy-D-xylulose5-phosphate  (cytosol_0)
   Genes: Pseudomonas_putida_OUS82.RAST.CDS.2331

7. ATP:thiamine phosphotransferase, EC 2.7.1.89
   ATP + Thiamin → ADP + H+ + Thiamine phosphate  (cytosol_0)
   Genes: unknown gene